Path2Models BMID000000140880: Glyoxylate and dicarboxylate metabolism
Organism: Pelobacter propionicus (strain DSM 2379)
27 reactions and 42 genes.
The model assigns no subsystems; reactions are grouped by the KEGG pathway of their KEGG reaction, so a group may be only a fragment of its pathway. Arrows are two-way because the pipeline did not curate directions.

reaction | equation | compartment | EC | gene rule | PMID
isocitrate hydro-lyase (cis-aconitate-forming) | H2O + cis-aconitate(3-) <=> isocitrate(3-) | intracellular | 4.2.1.3 | Ppro_1692 | -
citrate hydro-lyase (cis-aconitate-forming) | H2O + cis-aconitate(3-) <=> citrate | intracellular | 4.2.1.3, 4.2.1.4 | Ppro_1692 or MetaCyc_GHL0_1723_MONOMER | -
acetyl-CoA:oxaloacetate C-acetyltransferase (thioester-hydrolysing) | H2O + acetyl-CoA(4-) + oxaloacetate <=> H(+) + CoA + citrate | intracellular | 2.3.3.1, 2.3.3.3, 4.1.3.7 | Ppro_1134 or Ppro_1084 or Ppro_1085 or Ppro_1087 or MetaCyc_GHL0_1146_MONOMER | -
L-Glutamate:ammonia ligase (ADP-forming) | H(+) + L-glutamine zwitterion + ADP + phosphate <=> NH4(+) + ATP + L-glutamate | intracellular | 6.3.1.2 | Ppro_1681 or Ppro_1682 or MetaCyc_GHL0_1708_MONOMER or MetaCyc_GHL0_1707_MONOMER | -
L-glutamate:ferredoxin oxidoreductase (transaminating) | 2 H(+) + 2 reduced ferredoxin + 2-oxoglutarate + L-glutamine zwitterion <=> 2 oxidized ferredoxin + 2 L-glutamate | intracellular | 1.4.7.1 | MetaCyc_GHL0_2195_MONOMER or MetaCyc_GHL0_2196_MONOMER or MetaCyc_GHL0_739_MONOMER | -
glycine synthase | glycine + (6S)-5,6,7,8-tetrahydrofolate + NAD(+) <=> NADH(2-) + CO(2) + NH4(+) + (6R)-5,10-methylenetetrahydrofolate | intracellular | 1.4.4.2, 1.8.1.4, 2.1.2.10 | Ppro_1591 or Ppro_2021 or Ppro_1587 or MetaCyc_GHL0_1041_MONOMER | -
Formate:NAD+ oxidoreductase | formate + NAD(+) <=> NADH(2-) + CO(2) | intracellular | 1.2.1.2 | Ppro_3520 or MetaCyc_GHL0_3578_MONOMER | -
Formate:ferricytochrome-b1 oxidoreductase | H(+) + CO(2) + ferrocytochrome b1 <=> formate + ferricytochrome b1 | intracellular | 1.2.2.1 | MetaCyc_GHL0_3578_MONOMER | -
10-Formyltetrahydrofolate amidohydrolase | H2O + 10-formyltetrahydrofolate(2-) <=> H(+) + formate + (6S)-5,6,7,8-tetrahydrofolate | intracellular | 3.5.1.10 | - | -
5,10-Methylenetetrahydrofolate:glycine hydroxymethyltransferase | (6R)-5,10-methylenetetrahydrofolate + H2O + glycine <=> L-serine + (6S)-5,6,7,8-tetrahydrofolate | intracellular | 2.1.2.1 | Ppro_1748 or Ppro_1587 or MetaCyc_GHL0_1780_MONOMER | -
L-Serine:glyoxylate aminotransferase | L-serine + glyoxylate <=> glycine + 3-hydroxypyruvate | intracellular | 2.6.1.45 | Ppro_1748 | -
D-Glycerate:NAD+ 2-oxidoreductase | H(+) + NADH(2-) + 3-hydroxypyruvate <=> D-glycerate + NAD(+) | intracellular | 1.1.1.26, 1.1.1.29, 1.1.1.79, 1.1.1.81 | Ppro_2951 | -
ATP:(R)-glycerate 3-phosphotransferase | H(+) + 3-phospho-D-glycerate + ADP <=> D-glycerate + ATP | intracellular | 2.7.1.31 | Ppro_2915 or MetaCyc_GHL0_2964_MONOMER | -
(R)-Glycerate:NAD+ oxidoreductase | H(+) + NADH(2-) + 2-hydroxy-3-oxopropanoate <=> D-glycerate + NAD(+) | intracellular | 1.1.1.-, 1.1.1.60 | Ppro_2197 | -
(R)-Glycerate:NADP+ oxidoreductase | H(+) + 2-hydroxy-3-oxopropanoate + NADPH <=> D-glycerate + NADP(+) | intracellular | 1.1.1.60 | Ppro_2197 or MetaCyc_GHL0_2233_MONOMER | -
D-Glycerate:NADP+ 2-oxidoreductase | H(+) + 3-hydroxypyruvate + NADPH <=> D-glycerate + NADP(+) | intracellular | 1.1.1.79, 1.1.1.81, 1.1.1.92 | Ppro_2951 | -
glycolate:NADP+ oxidoreductase | H(+) + NADPH + glyoxylate <=> glycolate + NADP(+) | intracellular | 1.1.1.26, 1.1.1.79 | Ppro_0525 or Ppro_2540 or Ppro_2951 or Ppro_3253 | -
Glycolate:oxygen 2-oxidoreductase | hydrogen peroxide + glyoxylate <=> glycolate + dioxygen | intracellular | 1.1.3.-, 1.1.3.15 | Ppro_0525 or Ppro_2540 or Ppro_3253 or Ppro_2951 | -
2-Phosphoglycolate phosphohydrolase | H2O + 2-phosphonatoglycolate(3-) <=> glycolate + phosphate | intracellular | 3.1.3.18 | Ppro_1187 or Ppro_3203 or MetaCyc_GHL0_1203_MONOMER | -
Glycolate:NAD+ oxidoreductase | H(+) + NADH(2-) + glyoxylate <=> glycolate + NAD(+) | intracellular | 1.1.1.26, 1.1.1.29, 1.1.1.79 | Ppro_2951 or Ppro_0525 or Ppro_2540 or Ppro_3253 | -
glycolate:acceptor 2-oxidoreductase | AH2 + glyoxylate <=> glycolate + an oxidized electron acceptor | intracellular | 1.1.99.14 | Ppro_0525 or Ppro_2540 or Ppro_2951 or Ppro_3253 | -
(S)-malate:NAD+ oxidoreductase | H(+) + NADH(2-) + oxaloacetate <=> NAD(+) + (S)-malate | intracellular | 1.1.1.299, 1.1.1.37, 1.1.1.38 | Ppro_2327 | -
acetyl-CoA:glyoxylate C-acetyltransferase (thioester-hydrolysing, carboxymethyl-forming) | H2O + acetyl-CoA(4-) + glyoxylate <=> H(+) + CoA + (S)-malate | intracellular | 2.3.3.9, 4.1.3.2 | - | -
hydrogen-peroxide:hydrogen-peroxide oxidoreductase | 2 H2O + dioxygen <=> 2 hydrogen peroxide | intracellular | 1.11.1.21, 1.11.1.6 | Ppro_1932 or MetaCyc_GHL0_1412_MONOMER or MetaCyc_GHL0_1966_MONOMER | -
(R)-Methylmalonyl-CoA CoA-carbonylmutase | succinyl-CoA(5-) <=> (R)-methylmalonyl-CoA(5-) | intracellular | 5.4.99.2 | Ppro_0388 or Ppro_0523 or Ppro_1284 or Ppro_1285 | -
Methylmalonyl-CoA epimerase | (R)-methylmalonyl-CoA(5-) <=> (S)-methylmalonyl-CoA(5-) | intracellular | 5.1.99.1 | Ppro_1282 | -
(2S)-ethylmalonyl-CoA epimerase | (2S)-ethylmalonyl-CoA <=> (S)-ethylmalonyl-CoA | intracellular | 5.1.99.1 | Ppro_1282 | -

Genes: Ppro_1692, MetaCyc_GHL0_1723_MONOMER, Ppro_1134, Ppro_1084, Ppro_1085, Ppro_1087, MetaCyc_GHL0_1146_MONOMER, Ppro_2327, Ppro_1681, Ppro_1682, MetaCyc_GHL0_1708_MONOMER, MetaCyc_GHL0_1707_MONOMER, Ppro_2915, MetaCyc_GHL0_2964_MONOMER, Ppro_2951, Ppro_1748, Ppro_1587, MetaCyc_GHL0_1780_MONOMER, Ppro_0388, Ppro_0523, Ppro_1284, Ppro_1285, Ppro_1282, Ppro_0525, Ppro_2540, Ppro_3253, Ppro_3520, MetaCyc_GHL0_3578_MONOMER, Ppro_2197, MetaCyc_GHL0_2233_MONOMER, Ppro_1187, Ppro_3203, MetaCyc_GHL0_1203_MONOMER, Ppro_1591, Ppro_2021, MetaCyc_GHL0_1041_MONOMER, Ppro_1932, MetaCyc_GHL0_1412_MONOMER, MetaCyc_GHL0_1966_MONOMER, MetaCyc_GHL0_2195_MONOMER, MetaCyc_GHL0_2196_MONOMER, MetaCyc_GHL0_739_MONOMER